Arginine and proline metabolism in Shewanella baltica
Subsystem of Shewanella_baltica_S30_bc25_testmultiplegenomes (TheMEMOLab/SalmonMicrobialGenomeAtlas_SMGA), a genome-scale metabolic model of Shewanella baltica. It holds 27 reactions and 43 genes.
The model file names no subsystems; reactions are grouped by the subsystem or pathway that their identifiers have in BiGG, VMH, KEGG or MetaCyc, so a group may be only a fragment of its pathway.

1. urea 1 carboxylate amidohydrolase, EC 3.5.1.54
   H2O + 3 H+ + Allophanate → 2 CO2 + 2 Ammonium  (cytosol)
   Genes: Shewanella_baltica_S30_bc25__testmultiplegenomes.RAST.CDS.7

2. L arginine carboxy lyase agmatine forming, EC 4.1.1.19
   H+ + L-Arginine → CO2 + Agmatine  (cytosol)
   Genes: Shewanella_baltica_S30_bc25__testmultiplegenomes.RAST.CDS.2733

3. Agmatine iminohydrolase, EC 3.5.3.12
   H2O + Agmatine → Ammonium + ncptrc  (cytosol)
   Genes: Shewanella_baltica_S30_bc25__testmultiplegenomes.RAST.CDS.1185

4. L ornithine carboxy lyase putrescine forming, EC 4.1.1.17
   H+ + Ornithine → CO2 + Putrescine  (cytosol)
   Genes: Shewanella_baltica_S30_bc25__testmultiplegenomes.RAST.CDS.292 or Shewanella_baltica_S30_bc25__testmultiplegenomes.RAST.CDS.4106

5. glutamate putrescine ligase, EC 6.3.1.11
   ATP + L-Glutamate + Putrescine → H+ + ADP + Phosphate + Gamma-glutamyl-putrescine  (cytosol)
   Genes: Shewanella_baltica_S30_bc25__testmultiplegenomes.RAST.CDS.3388

6. succinyl CoA L arginine N2 succinyltransferase, EC 2.3.1.109
   Succinyl-CoA + L-Arginine → H+ + CoA + N2-Succinyl-L-arginine  (cytosol)
   Genes: Shewanella_baltica_S30_bc25__testmultiplegenomes.RAST.CDS.604

7. N2 succinyl L arginine iminohydrolase decarboxylating, EC 2.6.1.69, 3.5.3.23
   2 H2O + 2 H+ + N2-Succinyl-L-arginine → CO2 + 2 Ammonium + N2-Succinyl-L-ornithine  (cytosol)
   Genes: Shewanella_baltica_S30_bc25__testmultiplegenomes.RAST.CDS.1941

8. N2 succinyl L ornithine 2 oxoglutarate 5 aminotransferase, EC 2.6.1.13, 2.6.1.81
   2-Oxoglutarate + N2-Succinyl-L-ornithine ⇌ L-Glutamate + N2-Succinyl-L-glutamate 5-semialdehyde  (cytosol)
   Genes: Shewanella_baltica_S30_bc25__testmultiplegenomes.RAST.CDS.602

9. ATP L glutamate 5 phosphotransferase, EC 2.7.2.11
   ATP + L-Glutamate → ADP + L-Glutamate 5-phosphate  (cytosol)
   Genes: Shewanella_baltica_S30_bc25__testmultiplegenomes.RAST.CDS.995 or Shewanella_baltica_S30_bc25__testmultiplegenomes.RAST.CDS.4543

10. L glutamate 5 semialdehyde NADP plus 5 oxidoreductase phosphorylating, EC 1.2.1.41
   H+ + NADPH + L-Glutamate 5-phosphate → Phosphate + NADP+ + L-Glutamate 5-semialdehyde  (cytosol)
   Genes: Shewanella_baltica_S30_bc25__testmultiplegenomes.RAST.CDS.996 or Shewanella_baltica_S30_bc25__testmultiplegenomes.RAST.CDS.4544

11. L Glutamate 5 semialdehyde NAD plus oxidoreductase, EC 1.2.1.88, 1.5.1.12
   H2O + NAD+ + L-Glutamate 5-semialdehyde → 2 H+ + NADH + L-Glutamate  (cytosol)
   Genes: Shewanella_baltica_S30_bc25__testmultiplegenomes.RAST.CDS.3706

12. acetyl CoA L glutamate N acetyltransferase, EC 2.3.1.1
   L-Glutamate + Acetyl-CoA → H+ + CoA + N-Acetyl-L-glutamate  (cytosol)
   Genes: Shewanella_baltica_S30_bc25__testmultiplegenomes.RAST.CDS.4194 or (Shewanella_baltica_S30_bc25__testmultiplegenomes.RAST.CDS.3874 or Shewanella_baltica_S30_bc25__testmultiplegenomes.RAST.CDS.3089 or Shewanella_baltica_S30_bc25__testmultiplegenomes.RAST.CDS.3271 or Shewanella_baltica_S30_bc25__testmultiplegenomes.RAST.CDS.2864 or Shewanella_baltica_S30_bc25__testmultiplegenomes.RAST.CDS.4356 or Shewanella_baltica_S30_bc25__testmultiplegenomes.RAST.CDS.3740 or Shewanella_baltica_S30_bc25__testmultiplegenomes.RAST.CDS.3169 or Shewanella_baltica_S30_bc25__testmultiplegenomes.RAST.CDS.1927 or Shewanella_baltica_S30_bc25__testmultiplegenomes.RAST.CDS.1860 or Shewanella_baltica_S30_bc25__testmultiplegenomes.RAST.CDS.176 or Shewanella_baltica_S30_bc25__testmultiplegenomes.RAST.CDS.774 or Shewanella_baltica_S30_bc25__testmultiplegenomes.RAST.CDS.2691 or Shewanella_baltica_S30_bc25__testmultiplegenomes.RAST.CDS.842 or Shewanella_baltica_S30_bc25__testmultiplegenomes.RAST.CDS.3628 or Shewanella_baltica_S30_bc25__testmultiplegenomes.RAST.CDS.848 or Shewanella_baltica_S30_bc25__testmultiplegenomes.RAST.CDS.2687 or Shewanella_baltica_S30_bc25__testmultiplegenomes.RAST.CDS.1574)

13. ATP N acetyl L glutamate 5 phosphotransferase, EC 2.7.2.8
   ATP + N-Acetyl-L-glutamate ⇌ ADP + N-Acetyl-L-glutamyl 5-phosphate  (cytosol)
   Genes: Shewanella_baltica_S30_bc25__testmultiplegenomes.RAST.CDS.252

14. N acetyl L glutamate 5 semialdehyde NADP plus 5 oxidoreductase phosphrylating, EC 1.2.1.38
   H+ + NADPH + N-Acetyl-L-glutamyl 5-phosphate → Phosphate + NADP+ + N-Acetyl-L-glutamate 5-semialdehyde  (cytosol)
   Genes: Shewanella_baltica_S30_bc25__testmultiplegenomes.RAST.CDS.251

15. N succinyl L glutamate amidohydrolase, EC 3.5.1.96
   H2O + N2-Succinyl-L-glutamate ⇌ L-Glutamate + Succinate  (cytosol)
   Genes: Shewanella_baltica_S30_bc25__testmultiplegenomes.RAST.CDS.2154

16. 4 Glutamylaminobutanoate amidohydrolase, EC 3.5.1.94
   H2O + Gamma-glutamyl-gamma aminobutyric acid ⇌ L-Glutamate + 4-Aminobutanoate  (cytosol)
   Genes: Shewanella_baltica_S30_bc25__testmultiplegenomes.RAST.CDS.3389

17. R03314
   L-Glutamate 5-semialdehyde → H2O + H+ + 1-Pyrroline-5-carboxylate  (cytosol)
   Genes: unknown gene

18. L Proline NAD plus 5 oxidoreductase, EC 1.5.1.2
   NAD+ + L-Proline ⇌ 2 H+ + NADH + 1-Pyrroline-5-carboxylate  (cytosol)
   Genes: Shewanella_baltica_S30_bc25__testmultiplegenomes.RAST.CDS.3194

19. L Proline NADP plus 5 oxidoreductase, EC 1.5.1.2
   NADP+ + L-Proline ⇌ 2 H+ + NADPH + 1-Pyrroline-5-carboxylate  (cytosol)
   Genes: Shewanella_baltica_S30_bc25__testmultiplegenomes.RAST.CDS.3194

20. Proline dehydrogenase, EC 1.5.99.8
   FAD + L-Proline ⇌ FADH2 + 1-Pyrroline-5-carboxylate  (cytosol)
   Genes: Shewanella_baltica_S30_bc25__testmultiplegenomes.RAST.CDS.3706

21. N succinyl L glutamate 5 semialdehyde NAD plus oxidoreductase, EC 1.2.1.-, 1.2.1.71
   H2O + NAD+ + N2-Succinyl-L-glutamate 5-semialdehyde → 2 H+ + NADH + N2-Succinyl-L-glutamate  (cytosol)
   Genes: Shewanella_baltica_S30_bc25__testmultiplegenomes.RAST.CDS.605

22. Carbamoyl phosphate L ornithine carbamoyltransferase, EC 2.1.3.3
   Carbamoyl phosphate + Ornithine → H+ + Phosphate + L-Citrulline  (cytosol)
   Genes: Shewanella_baltica_S30_bc25__testmultiplegenomes.RAST.CDS.253

23. 4 Aminobutyraldehyde NAD plus oxidoreductase, EC 1.2.1.3
   H2O + NADP+ + 4-Aminobutanal → 2 H+ + NADPH + 4-Aminobutanoate  (cytosol)
   Genes: Shewanella_baltica_S30_bc25__testmultiplegenomes.RAST.CDS.3556 or Shewanella_baltica_S30_bc25__testmultiplegenomes.RAST.CDS.4345

24. 4 aminobutanal NAD plus 1 oxidoreductase, EC 1.2.1.-, 1.2.1.19, 1.2.1.3
   H2O + NAD+ + 4-Aminobutanal → 2 H+ + NADH + 4-Aminobutanoate  (cytosol)
   Genes: Shewanella_baltica_S30_bc25__testmultiplegenomes.RAST.CDS.3556 or Shewanella_baltica_S30_bc25__testmultiplegenomes.RAST.CDS.4345

25. Creatinine iminohydrolase, EC 3.5.4.1, 3.5.4.21
   H2O + H+ + Creatinine ⇌ Ammonium + methhydntn  (cytosol)
   Genes: Shewanella_baltica_S30_bc25__testmultiplegenomes.RAST.CDS.3241

26. R07417, EC 1.2.1.-
   H2O + NAD+ + Gamma-glutamyl-gamma-butyraldehyde → 2 H+ + NADH + Gamma-glutamyl-gamma aminobutyric acid  (cytosol)
   Genes: Shewanella_baltica_S30_bc25__testmultiplegenomes.RAST.CDS.3397

27. R07418, EC 1.2.1.-
   H2O + NADP+ + Gamma-glutamyl-gamma-butyraldehyde → 2 H+ + NADPH + Gamma-glutamyl-gamma aminobutyric acid  (cytosol)
   Genes: Shewanella_baltica_S30_bc25__testmultiplegenomes.RAST.CDS.3397

Genes: Shewanella_baltica_S30_bc25__testmultiplegenomes.RAST.CDS.7, Shewanella_baltica_S30_bc25__testmultiplegenomes.RAST.CDS.995, Shewanella_baltica_S30_bc25__testmultiplegenomes.RAST.CDS.4543, Shewanella_baltica_S30_bc25__testmultiplegenomes.RAST.CDS.3706, Shewanella_baltica_S30_bc25__testmultiplegenomes.RAST.CDS.4194, Shewanella_baltica_S30_bc25__testmultiplegenomes.RAST.CDS.3874, Shewanella_baltica_S30_bc25__testmultiplegenomes.RAST.CDS.3089, Shewanella_baltica_S30_bc25__testmultiplegenomes.RAST.CDS.3271, Shewanella_baltica_S30_bc25__testmultiplegenomes.RAST.CDS.2864, Shewanella_baltica_S30_bc25__testmultiplegenomes.RAST.CDS.4356, Shewanella_baltica_S30_bc25__testmultiplegenomes.RAST.CDS.3740, Shewanella_baltica_S30_bc25__testmultiplegenomes.RAST.CDS.3169, Shewanella_baltica_S30_bc25__testmultiplegenomes.RAST.CDS.1927, Shewanella_baltica_S30_bc25__testmultiplegenomes.RAST.CDS.1860, Shewanella_baltica_S30_bc25__testmultiplegenomes.RAST.CDS.176, Shewanella_baltica_S30_bc25__testmultiplegenomes.RAST.CDS.774, Shewanella_baltica_S30_bc25__testmultiplegenomes.RAST.CDS.2691, Shewanella_baltica_S30_bc25__testmultiplegenomes.RAST.CDS.842, Shewanella_baltica_S30_bc25__testmultiplegenomes.RAST.CDS.3628, Shewanella_baltica_S30_bc25__testmultiplegenomes.RAST.CDS.848, Shewanella_baltica_S30_bc25__testmultiplegenomes.RAST.CDS.2687, Shewanella_baltica_S30_bc25__testmultiplegenomes.RAST.CDS.1574, Shewanella_baltica_S30_bc25__testmultiplegenomes.RAST.CDS.2154, Shewanella_baltica_S30_bc25__testmultiplegenomes.RAST.CDS.2733, Shewanella_baltica_S30_bc25__testmultiplegenomes.RAST.CDS.292, Shewanella_baltica_S30_bc25__testmultiplegenomes.RAST.CDS.4106, Shewanella_baltica_S30_bc25__testmultiplegenomes.RAST.CDS.604, Shewanella_baltica_S30_bc25__testmultiplegenomes.RAST.CDS.3194, Shewanella_baltica_S30_bc25__testmultiplegenomes.RAST.CDS.253, Shewanella_baltica_S30_bc25__testmultiplegenomes.RAST.CDS.1185, Shewanella_baltica_S30_bc25__testmultiplegenomes.RAST.CDS.3556, Shewanella_baltica_S30_bc25__testmultiplegenomes.RAST.CDS.4345, Shewanella_baltica_S30_bc25__testmultiplegenomes.RAST.CDS.252, Shewanella_baltica_S30_bc25__testmultiplegenomes.RAST.CDS.3241, Shewanella_baltica_S30_bc25__testmultiplegenomes.RAST.CDS.996, Shewanella_baltica_S30_bc25__testmultiplegenomes.RAST.CDS.4544, Shewanella_baltica_S30_bc25__testmultiplegenomes.RAST.CDS.251, Shewanella_baltica_S30_bc25__testmultiplegenomes.RAST.CDS.1941, Shewanella_baltica_S30_bc25__testmultiplegenomes.RAST.CDS.602, Shewanella_baltica_S30_bc25__testmultiplegenomes.RAST.CDS.605, Shewanella_baltica_S30_bc25__testmultiplegenomes.RAST.CDS.3388, Shewanella_baltica_S30_bc25__testmultiplegenomes.RAST.CDS.3397, Shewanella_baltica_S30_bc25__testmultiplegenomes.RAST.CDS.3389